Degradation of aromatic compounds - Pseudoxanthomonas suwonensis J1
KEGG pathway psuw01220
Organism: Pseudoxanthomonas suwonensis J1 (Prokaryotes > Bacteria > other Gammaproteobacteria > Pseudoxanthomonas)
Projected from a reference pathway through KEGG orthologs, so not all of it need apply to this organism.
Class: Pathway map

[Reactions]
- 2-Hydroxy-2,4-pentadienoate => 4-Hydroxy-2-oxopentanoate. 2-Hydroxy-2,4-pentadienoate + H2O <=> 4-Hydroxy-2-oxopentanoate (R02601, EC 4.2.1.80). Catalysed by 2-keto-4-pentenoate hydratase: WQ53_07935.
- trans-Cinnamate => cis-3-(3-Carboxyethenyl)-3,5-cyclohexadiene-1,2-diol. trans-Cinnamate + Oxygen + NADH + H+ <=> cis-3-(3-Carboxyethenyl)-3,5-cyclohexadiene-1,2-diol + NAD+ (R06783, EC 1.14.12.19). Catalysed by 3-phenylpropionate/trans-cinnamate dioxygenase ferredoxin component: WQ53_13610.
- epsilon-Caprolactone => 6-Hydroxyhexanoic acid. epsilon-Caprolactone + H2O <=> 6-Hydroxyhexanoic acid (R03751, EC 3.1.1.17). Catalysed by gluconolactonase: WQ53_08845.
- Phenylpropanoate => cis-3-(Carboxy-ethyl)-3,5-cyclo-hexadiene-1,2-diol. Phenylpropanoate + Oxygen + NADH + H+ <=> cis-3-(Carboxy-ethyl)-3,5-cyclo-hexadiene-1,2-diol + NAD+ (R06782, EC 1.14.12.19). Catalysed by 3-phenylpropionate/trans-cinnamate dioxygenase ferredoxin component: WQ53_13610.
- 1-Hydroxymethylnaphthalene => 1-Naphthaldehyde. 1-Hydroxymethylnaphthalene + NAD+ <=> 1-Naphthaldehyde + NADH + H+ (R06917, EC 1.1.1.1). Catalysed by S-(hydroxymethyl)glutathione dehydrogenase / alcohol dehydrogenase: WQ53_09655; alcohol dehydrogenase, propanol-preferring: WQ53_08350.
- (2-Naphthyl)methanol => 2-Naphthaldehyde. (2-Naphthyl)methanol + NAD+ <=> 2-Naphthaldehyde + NADH + H+ (R06927, EC 1.1.1.1). Catalysed by S-(hydroxymethyl)glutathione dehydrogenase / alcohol dehydrogenase: WQ53_09655; alcohol dehydrogenase, propanol-preferring: WQ53_08350.
